139.96 (emmamglass/PATHGENN): Reactions with no subsystem
Organism: Borreliella burgdorferi
74 reactions and 30 genes.
Gene identifiers with a prefix, such as bbu:BB_0376, appear to be sequence matches in KEGG and can belong to other species.

- Selenomethionine + H2O + ATP <-> Se-Adenosylselenomethionine + Phosphate + PPi + H+ in the cytosol. Atp:L-Selenomethione S-Adenosyltransferase (EC 2.5.1.6), encoded by bbu:BB_0376.
- N-Acetylmuramoyl-Ala + H2O <-> N-Acetyl-D-muramoate + L-Alanine in the cytosol. N-Acetylmuramoyl-Ala amidohydrolase (EC 3.5.1.28), encoded by aar:Acear_1587 or bbur:L144_03060 or bbur:L144_03270 or hhw:NCTC503_02334.
- 0.05 L-Histidine + 0.5 L-Leucine + 0.05 L-Tryptophan + 0.5 L-Alanine + 0.25 L-Arginine + 0.5 L-Asparagine + 0.5 L-Aspartate + 0.05 L-Cysteine + 0.25 L-Glutamine + 0.5 L-Glutamate + 0.5 Glycine + 0.5 L-Isoleucine + 0.5 L-Lysine + 0.25 L-Methionine + 0.5 L-Phenylalanine + 0.25 L-Proline + 0.5 L-Serine + 0.5 L-Threonine + 0.25 L-Tyrosine + 0.5 L-Valine + H2O + 20 ATP -> Protein biosynthesis + 20 ADP + 20 Phosphate in the cytosol. Protein biosynthesis, no gene assigned.
- 0.4 Protein biosynthesis + 0.15 RNA transcription + 0.05 DNA replication + 0.05 Lipid + 0.2 Cofactor Pool + 20 H2O + 20 ATP -> Biomass + 20 ADP + 20 Phosphate in the cytosol. Biomass Reaction, no gene assigned.
- Adenylylselenate + ATP <-> 3'-Phosphoadenylylselenate + ADP + H+ in the cytosol. ATP:adenylylsulfate 3'-phosphotransferase (EC 2.7.1.25), encoded by abq:ABAZ39_06030 or aar:Acear_2132 or bic:LMTR13_03575 or rop:ROP_09870.
- Monocarboxylic acid amide + H2O <-> Carboxylic acid + NH3 in the cytosol. Monocarboxylic acid amide amidohydrolase (EC 3.5.1.4), encoded by lagg:B0E33_10030.
- 2-Glyceride + H2O <-> Glycerol + Carboxylic acid + H+ in the cytosol. 2-Acylglycerol Acylhydrolase (EC 3.1.1.23), encoded by msq:BKP64_17560.
- 2 Phosphatidylglycerol dioctadecanoyl <-> Glycerol + cardiolipin tetraoctadecanoyl in the cytosol. cardiolipin synthase (periplasmic, n-C18:0), no gene assigned.
- cardiolipin tetraoctadecanoyl + H2O <-> Phosphatidylglycerol dioctadecanoyl + 1,2-dioctadecanoyl-sn-glycerol 3-phosphate in the cytosol. cardiolipin hydrolase (periplasm, n-C18:0), no gene assigned.
- strcoa + 1-octadecanoyl-sn-glycerol 3-phosphate + H+ <-> 1,2-dioctadecanoyl-sn-glycerol 3-phosphate + CoA in the cytosol. stearoyl-1-acylglycerol-3-phosphate O-acyltransferase (EC 2.3.1.51), no gene assigned.
- 0.005 Phosphatidylglycerophosphate dihexadecanoyl + 0.005 Phosphatidylglycerophosphate ditetradecanoyl + 0.005 Phosphatidylglycerol dioctadecanoyl + 0.005 Diglucosyl-1,2 dipalmitoylglycerol + 0.005 Diglucosyl-1,2 dimyristoylglycerol + 0.005 Monoglucosyl-1,2 dipalmitoylglycerol + 0.005 Monoglucosyl-1,2 dimyristoylglycerol -> Lipid in the cytosol. Lipid composition, no gene assigned.
- 2-Dehydro-D-galactonate + NADP <-> NADPH + 2,5-diketo-D-gluconate + H+ in the cytosol. 2-dehydro-L-idonate:NADP+ 5-oxidoreductase (EC 1.1.1.274), encoded by asg:FB03_06435.
- N-Acetyl-beta-D-glucosamine + ATP <-> 2-acetamido-2-deoxy-1-O-phosphonato-alpha-D-glucopyranose + ADP + H+ in the cytosol. ATP:N-acetyl-D-glucosamine 1-phosphotransferase (EC 2.7.1.162), encoded by rva:Rvan_3095.
- H2O + Adenosine 3-5-bisphosphate -> Phosphate + AMP in the cytosol. 3'(2'),5'-BISPHOSPHATE-NUCLEOTIDASE-RXN (EC 3.1.3.7), encoded by dat:HRM2_10850 or kst:KSMBR1_2007 or bbu:BB_0619.
- Base Q + tRNA guanine <-> tRNA queuine + Guanine in the cytosol. tRNA-guanine:queuine tRNA-ribosyltransferase (EC 2.4.2.29), encoded by psf:PSE_3210 or bbn:BbuN40_0809.
- 2 GTP <-> cdiGMP + 2 PPi + 2 H+ in the cytosol. Pled (EC 2.7.7.65), encoded by hahe:ENC22_03535 or ade:Adeh_1368 or acp:A2cp1_2585.
- H2O + cdiGMP <-> 5'-Phosphoguanylyl(3'->5')guanosine + H+ in the cytosol. Phosphodiesterase (Misleading) (EC 3.1.4.52), encoded by salh:HMF8227_02526 or amac:MASE_09290 or kna:B0W47_00965 or scot:HBA18_16695.
- H2O + 1,3-Bisphospho-D-glycerate -> Phosphate + H+ + 3-Phosphoglycerate in the cytosol. Acylphosphatase (EC 3.6.1.7), encoded by bbu:BB_B01.
- tRNA with a 3' cytidine + CTP <-> tRNA with a 3' CC + PPi + H+ in the cytosol. CTP:tRNA cytidylyltransferase (EC 2.7.7.72), encoded by bbj:BbuJD1_0706.
- tRNA with a 3' CC + ATP <-> tRNA with a 3' CCA end + PPi + H+ in the cytosol. ATP:tRNA adenylyltransferase (EC 2.7.7.72), encoded by bbj:BbuJD1_0706.
- NADP + 6-O-phosphonato-alpha-D-glucopyranose <-> NADPH + H+ + 6-phospho-D-glucono-1-5-lactone in the cytosol. Glucose 6-Phosphate Dehydrogenase (G6P-A) (EC 1.1.1.49), encoded by bbj:BbuJD1_0636.
- tRNA containing cnm5s2U + O2 + H2O <-> H2O2 + Glyoxalate + tRNA containing 5-aminomethyl-2-thiouridine in the cytosol. tRNA containing 5-carboxymethylaminomethyl-2-thiouridine:oxygenoxidoreductase (EC 1.5.3.-), encoded by cbla:CBLAS_1276.
- Glyoxalate + Ornithine <-> L-Glutamate5-semialdehyde + Glycine in the cytosol. Ornithine Ketoacid Aminotransferase (EC 2.6.1.13), no gene assigned.
- ATP + NADPH + L-Glutamate + H+ <-> NADP + ADP + Phosphate + L-Glutamate5-semialdehyde in the cytosol. Proline-Multi.C, no gene assigned.
- tRNA containing 5-aminomethyl-2-thiouridine + S-Adenosyl-L-methionine <-> tRNA containing 5-methylaminomethyl-2-thiouridylate + S-Adenosyl-homocysteine + H+ in the cytosol. S-adenosyl-L-methionine:tRNA 5-methylaminomethyl-2-thiouridinemethyltransferase (EC 2.1.1.61), encoded by cbla:CBLAS_1276.
- tRNA uridine + C15812 + ATP <-> tRNA containing s2U + C15811 + PPi + AMP in the cytosol. [enzyme]-S-sulfanylcysteine:tRNA-uridine sulfurtransferase(ATP-hydrolysing) (EC 2.8.1.4), encoded by bbu:BB_0682.
- Homocitrate <-> Homoisocitrate in the cytosol. (R)-2-hydroxybutane-1,2,4-tricarboxylate hydro-lyase [(1R,2S)-1-hydroxybutane-1,2,4-tricarboxylate-forming] (EC 4.2.1.114), no gene assigned.
- CDP-1,2-dihexadecanoylglycerol + H2O <-> 1,2-dihexadecanoyl-sn-glycerol 3-phosphate + CMP + H+ in the cytosol. CDP-Diacylglycerol pyrophostatase (n-C16:0) (EC 3.6.1.26), no gene assigned.
- 1-hexadecanoyl-sn-glycerol 3-phosphate + Palmitoyl-CoA <-> CoA + 1,2-dihexadecanoyl-sn-glycerol 3-phosphate in the cytosol. palmitoyl-1-acylglycerol-3-phosphate O-acyltransferase (EC 2.3.1.51), no gene assigned.
- ATP + 1,2-Diacyl-sn-glycerol dihexadecanoyl <-> ADP + 1,2-dihexadecanoyl-sn-glycerol 3-phosphate in the cytosol. diacylglycerol kinase (n-C16:0) (EC 2.7.1.107), no gene assigned.
- Myristoyl-CoA + NADPH + O2 + 2 H+ <-> Tetradecenoyl-CoA + 2 H2O + NADP in the cytosol. Myristicoyl-CoA desaturase (n-C14:0CoA -> n-C14:1CoA), no gene assigned.
- 6 H2O + 6 NAD + NADPH + 6 O2 + 6 CoA + Tetradecenoyl-CoA <-> 6 NADH + NADP + 7 Acetyl-CoA + 6 H2O2 + 6 H+ in the cytosol. fatty acid oxidation (double bonds on even num. carbon), peroxisomal, no gene assigned.
- Octadecenoyl-CoA + 8 H2O + 8 NAD + NADPH + 8 O2 + 8 CoA <-> 8 NADH + NADP + 9 Acetyl-CoA + 8 H2O2 + 8 H+ in the cytosol. Fatty acid oxidation (double bond on even num. carbon), peroxisomal, no gene assigned.
- 7 H2O + 7 NAD + NADPH + 7 O2 + 7 CoA + Hexadecenoyl-CoA <-> 7 NADH + NADP + 8 Acetyl-CoA + 7 H2O2 + 7 H+ in the cytosol. Fatty acid oxidation (double bond on even num. carbon), peroxisomal, no gene assigned.
- 0.005 ABEE + 0.005 Fe2+ + 0.005 K+ + 0.005 BIOT + 0.005 PAN + 0.005 Pyridoxol + 0.005 Folate + 0.005 Nicotinamide + 0.005 Riboflavin + 0.005 Thiamin + 0.005 Co2+ + 0.005 Mn2+ + 0.005 Mg + 0.005 Na+ + 0.005 Ca2+ + 0.005 Cl- + 0.005 Acetyl-CoA + 0.0005 CoA + 0.0005 FAD + 0.005 NAD + 0.005 NADH + 0.005 NADP + 0.005 NADPH + 0.005 ATP + 0.005 ADP + 0.5 Phosphate + 0.005 PPi + 0.005 GTP + 0.005 GDP -> Cofactor Pool in the cytosol. Cofactor Pool, no gene assigned.
- H2O + 7 ATP + 14 NADPH + 8 Acetyl-CoA + 6 H+ -> 14 NADP + 7 ADP + 7 Phosphate + 8 CoA + Palmitate in the cytosol. FA_Synth, no gene assigned.
- 1,2-Diacyl-sn-glycerol dihexadecanoyl + UDP-glucose <-> Monoglucosyl-1,2 dipalmitoylglycerol + UDP in the cytosol. palmitoyl-UDP-glucosyltransferase (monoglucosyl), no gene assigned.
- UDP-glucose + Monoglucosyl-1,2 dipalmitoylglycerol <-> Diglucosyl-1,2 dipalmitoylglycerol + UDP in the cytosol. palmitoyl-UDP-glucosyltransferase (diglucosyl), no gene assigned.
- NADPH + O2 + 2 H+ + Palmitoyl-CoA <-> Hexadecenoyl-CoA + 2 H2O + NADP in the cytosol. Palmitoyl-CoA desaturase (n-C16:0CoA -> n-C16:1CoA), no gene assigned.
- dATP + 0.5 dCTP + TTP + 0.5 dGTP + 4 ATP + H2O -> DNA replication + 4 ADP + 4 Phosphate + PPi in the cytosol. DNA replication, no gene assigned.
- Isobutyryl-CoA <-> Butyryl-CoA in the cytosol. 2-Methylpropanoyl-CoA CoA-carbonylmutase (EC 5.4.99.13), no gene assigned.
- H2O + NAD + FAD + Butyryl-CoA <-> NADH + H+ + Acetoacetyl-CoA + FADH2 in the cytosol. fatty acid oxidation (Butanoyl-CoA ), no gene assigned.
- 4 O2 + 2 L-Arginine + 4 H+ + 3 Reduced-flavodoxins <-> 2 NO + 4 H2O + 2 Citrulline + 3 Oxidized-flavodoxins in the cytosol. rxn40643_c (EC 1.14.14.47), no gene assigned.
- 2 O2 + 2 NO + NADH-P-OR-NOP <-> H+ + 2 Nitrate + NAD(P)+ in the cytosol. Nitric Oxide,Nad(P)H:Oxygen Oxidoreductase (EC 1.14.12.17), no gene assigned.
- O2 + 2 H+ + ABEE + NADH-P-OR-NOP <-> H2O + CO2 + p-Aminophenol + NAD(P)+ in the cytosol. 4-Aminobenzoate Hydroxylase (EC 1.14.13.27), no gene assigned.
- H2S + 3 H2O + NADP <-> NADPH + 5 H+ + Sulfite in the cytosol. Hydrogen Sulfide Nadp Oxidoreductase, no gene assigned.
- H2S2O3 + O-Acetyl-L-serine + trdrd <-> Acetate + H+ + Sulfite + L-Cysteine + trdox in the cytosol. O3-Acetyl-L-serine acetate-lyase (adding hydrogen sulfide) (EC 2.5.1.47, 2.5.1.49), no gene assigned.
- 40 H2O + 40 ATP + N2 + 12 Reduced-ferredoxins <-> 40 ADP + 40 Phosphate + 2 NH3 + 26 H+ + 3 H2 + 12 Oxidized-ferredoxins in the cytosol. rxn41598_c (EC 1.18.6.2), no gene assigned.
- NADPH + H+ + 2-Aceto-2-hydroxybutanoate <-> H2O + NADP + 3MOP in the cytosol. Lumped Isoleucine Synthesis (EC 1.1.1.86, 4.2.1.9), no gene assigned.
- L-Valine + 3MOP <-> 3-Methyl-2-oxobutanoate + L-Isoleucine in the cytosol. Valine--Isoleucine Aminotransferase (EC 2.6.1.32), no gene assigned.
- L-Tyrosine + 3MOP <-> p-hydroxyphenylpyruvate + L-Isoleucine in the cytosol. Aminotransferase, no gene assigned.
- ProtoporphyrinogenIX <-> 6 H+ + Protoporphyrin in the cytosol. protoporphyrinogen oxidase anaerobic, no gene assigned.
- 3 Fumarate + ProtoporphyrinogenIX <-> 3 Succinate + Protoporphyrin in the cytosol. protoporphyrinogen oxidase (anaerobic) (EC 1.3.3.4), no gene assigned.
- 3 O2 + 6 H+ + ProtoporphyrinogenIX <-> 6 H2O + Protoporphyrin in the cytosol. Protoporphyrinogen oxidase (EC 1.3.3.4), no gene assigned.
- Deoxyuridine + O2 + 2-Oxoglutarate -> Succinate + CO2 + Uridine in the cytosol. 2-Deoxyuridine,2-Oxoglutarate:Oxygen Oxidoreductase (2'-Hydroxylating) (EC 1.14.11.3), no gene assigned.
- 10 2-Oxoglutarate + 10 L-Glutamine + 20 H+ + 7 Reducedferredoxin <-> 20 L-Glutamate + 7 Oxidizedferredoxin in the cytosol. L Glutamate Ferredoxin Oxidoreductase Transaminating, no gene assigned.
- L-Glutamate + Dopaquinone -> Pyrroloquinoline-quinone + 14 H+ in the cytosol. rxn00750, no gene assigned.
- 10 H+ + 5 2-C-methyl-D-erythritol2-4-cyclodiphosphate + 2 Reducedferredoxin <-> 5 H2O + 5 1-Hydroxy-2-methyl-2-butenyl 4-diphosphate + 2 Oxidizedferredoxin in the cytosol. E 4 Hydroxy 3 Methylbut 2 En 1 Yl Diphosphate Oxidized Ferredoxin Oxidoreductase Hydrating, no gene assigned.
- H2O + dGTP <-> ADP + Phosphate + H+ in the cytosol. NTPase (EC 3.6.1.15), no gene assigned.
- 1,2-Diacyl-sn-glycerol ditetradecanoyl + ATP <-> 1,2-ditetradecanoyl-sn-glycerol 3-phosphate + ADP in the cytosol. diacylglycerol kinase (n-C14:0) (EC 2.7.1.107), no gene assigned.
- CDP-1,2-ditetradecanoylglycerol + H2O <-> CMP + H+ + 1,2-ditetradecanoyl-sn-glycerol 3-phosphate in the cytosol. CDP-Diacylglycerol pyrophostatase (n-C14:0) (EC 3.6.1.26), no gene assigned.
- 1-tetradecanoyl-sn-glycerol 3-phosphate + H+ + Myristoyl-CoA <-> CoA + 1,2-ditetradecanoyl-sn-glycerol 3-phosphate in the cytosol. myristoyl-1-acylglycerol-3-phosphate O-acyltransferase (EC 2.3.1.51), no gene assigned.
- 0.5 CTP + 0.5 UTP + 2 ATP + 0.5 GTP + H2O -> RNA transcription + 2 ADP + 2 Phosphate + PPi in the cytosol. RNA transcription, no gene assigned.
- NADPH + O2 + 2 H+ + strcoa <-> 2 H2O + NADP + Octadecenoyl-CoA in the cytosol. stearoyl-CoA desaturase (n-C18:0CoA -> n-C18:1CoA), no gene assigned.
- Glycerol-3-phosphate + CDP-1,2-ditetradecanoylglycerol <-> Phosphatidylglycerophosphate ditetradecanoyl + CMP in the cytosol. Phosphatidylglycerol synthase (n-C14:0) (EC 2.7.8.5), no gene assigned.
- 3 H2O + 3 NADP + MTTL <-> 3 NADPH + 4 H+ + methanesulfonate in the cytosol. Metanesulfonate reductase (NADPH2) (EC 1.8.2.2), no gene assigned.
- H+ + Glycerol-3-phosphate + Palmitoyl-CoA <-> CoA + 1-hexadecanoyl-sn-glycerol 3-phosphate in the cytosol. Glycerol-3-Phosphate: Acyl-Coa Acyltransferase (16:0) (EC 2.3.1.15), no gene assigned.
- H2O [extracellular] + ATP [cytosol] + 2 K+ [extracellular] + 3 Na+ [extracellular] <-> ADP [cytosol] + Phosphate [cytosol] + H+ [cytosol] + 2 K+ [cytosol] + 3 Na+ [cytosol]. Sodium Pump (EC 3.6.3.9, 7.2.2.l), no gene assigned.
- ADP + GTP + H+ <-> H2O + Phosphate + AppppA in the cytosol. 5',5'''-P-1,P-4-tetraphosphate phosphorylase, no gene assigned.
- Glycerol-3-phosphate + CDP-1,2-dihexadecanoylglycerol <-> CMP + Phosphatidylglycerophosphate dihexadecanoyl in the cytosol. Phosphatidylglycerol synthase (n-C16:0) (EC 2.7.8.5), no gene assigned.
- UDP-glucose + 1,2-Diacyl-sn-glycerol ditetradecanoyl <-> UDP + Monoglucosyl-1,2 dimyristoylglycerol in the cytosol. myristoyl-UDP-glucosyltransferase (monoglucosyl), no gene assigned.
- Monoglucosyl-1,2 dimyristoylglycerol + UDP-glucose <-> Diglucosyl-1,2 dimyristoylglycerol + UDP in the cytosol. myristoyl-UDP-glucosyltransferase (diglucosyl), no gene assigned.
- Glycerol-3-phosphate + Myristoyl-CoA <-> CoA + 1-tetradecanoyl-sn-glycerol 3-phosphate in the cytosol. myristoyl-glycerol-3-phosphate O-acyltransferase (EC 2.3.1.15), no gene assigned.
- H2O + NADP + L-Aspartate <-> NADPH + NH3 + Oxaloacetate + H+ in the cytosol. L-aspartate:NADP+ oxidoreductase (deaminating) (EC 1.4.1.21), no gene assigned.